Pseudomonas putida GB-1 SEED model (ModelSEED/ProjectNotebooks), a genome-scale metabolic model of Pseudomonas putida: subsystems with one or two reactions

1. L-Threonine acetaldehyde-lyase, EC 4.1.2.5
   L-Threonine <=> Glycine + Acetaldehyde  (cytosol)
   Genes: peg.341
Subsystem: Threonine degradation

1. 1,2-dihydroxy-5-(methylthio)pent-1-en-3-one:oxygen oxidoreductase, EC 1.13.11.54
   O2 + 1,2-dihydroxy-3-keto-5-methylthiopentene => Formate + H+ + 4-methylthio 2-oxobutyrate  (cytosol)
   Genes: peg.1401
2. 5-Methylthio-5-deoxy-D-ribose-1-phosphate ketol-isomerase, EC 5.3.1.23
   methylthioribose-1-phosphate <=> methylthioribulose-1-phosphate  (cytosol)
   Genes: peg.1348
Subsystem: Methionine Salvage

1. UDP-N-acetyl-D-glucosamine 2-epimerase, EC 5.1.3.14
   H2O + UDP-N-acetylglucosamine <=> UDP + N-Acetyl-D-mannosamine  (cytosol)
   Genes: (peg.1366) or (peg.1382)
Subsystem: CMP-N-acetylneuraminate Biosynthesis

1. (R,R)-Butane-2,3-diol:NAD+ oxidoreductase, EC 1.1.1.4
   NAD + BDOH <=> NADH + H+ + ACTN  (cytosol)
   Genes: peg.592
2. (S,S)-Butane-2,3-diol:NAD+ oxidoreductase, EC 1.1.1.76
   NAD + (S,S)-2,3-Butanediol <=> NADH + H+ + (S)-Acetoin  (cytosol)
   Genes: peg.592
Subsystem: Acetoin, butanediol metabolism

1. Acetyl-CoA:maltose O-acetyltransferase, EC 2.3.1.79
   Acetyl-CoA + Maltose => CoA + Acetyl-maltose  (cytosol)
   Genes: peg.2808
2. beta-D-Glucose 1-phosphate 1,6-phosphomutase, EC 5.4.2.6
   beta-D-Glucose 1-phosphate <=> beta-D-Glucose 6-phosphate  (cytosol)
   Genes: peg.2723
Subsystem: Maltose and Maltodextrin Utilization

1. Maltose alpha-D-glucosylmutase, EC 5.4.99.16
   Maltose <=> TRHL  (cytosol)
   Genes: peg.3633
Subsystem: Trehalose Biosynthesis

1. UDP-N-acetylmuramoyl-L-alanyl-D-glutamate:meso-2,6-, EC 6.3.2.13
   ATP + meso-2,6-Diaminopimelate + UDP-N-acetylmuramoyl-L-alanyl-D-glutamate => ADP + Phosphate + H+ + UDP-N-acetylmuramoyl-L-alanyl-D-gamma-glutamyl-meso-2-6-diaminopimelate  (cytosol)
   Genes: peg.4487
Subsystem: Methicillin resistance in Staphylococci

1. ATP:D-fructose-1-phosphate 6-phosphotransferase, EC 2.7.1.56
   ATP + D-fructose-1-phosphate <=> ADP + D-fructose-1,6-bisphosphate  (cytosol)
   Genes: peg.822
Subsystem: Fructose utilization

1. Acetate:CoA ligase (AMP-forming), EC 6.2.1.1
   ATP + CoA + Acetate + H+ <=> PPi + AMP + Acetyl-CoA  (cytosol)
   Genes: (peg.3966) or (peg.4671)
Subsystem: Protein Acetylation and Deacetylation in Bacteria

1. 2-oxopent-4-enoate hydratase, EC 4.2.1.80
   H2O + Oxopent-4-enoate => 4-Hydroxy-2-oxovalerate  (cytosol)
   Genes: peg.3129
Subsystem: Biphenyl Degradation

1. myo-Inositol 1-phosphate phosphahydrolase, EC 3.1.3.25
   H2O + Inositol 1-phosphate => Phosphate + H+ + L-Inositol  (cytosol)
   Genes: peg.875
Subsystem: Di-Inositol-Phosphate biosynthesis

1. rxn03898, EC 1.14.12.10
   NADPH + O2 + H+ + Benzoate => NADP + cis-1,2-dihydroxybenzoate  (cytosol)
   Genes: peg.2668 and peg.2669
2. benzoate 1,2-dioxygenase, EC 1.14.12.10
   NADH + O2 + H+ + Benzoate => NAD + cis-1,2-dihydroxybenzoate  (cytosol)
   Genes: peg.2668 and peg.2669
Subsystem: Benzoate catabolism

1. (R)-S-Lactoylglutathione methylglyoxal-lyase (isomerizing), EC 4.4.1.5
   (R)-S-Lactoylglutathione <=> GSH + 2-Oxopropanal  (cytosol)
   Genes: peg.2122
2. S-(2-Hydroxyacyl)glutathione hydrolase, EC 3.1.2.6
   H2O + (R)-S-Lactoylglutathione => GSH + H+ + D-Lactate  (cytosol)
   Genes: peg.3690
Subsystem: Methylglyoxal Metabolism

1. Superoxide:superoxide oxidoreductase, EC 1.15.1.1
   2 O2- => O2 + H2O2  (cytosol)
   Genes: (peg.4445) or (peg.947)
2. hydrogen-peroxide:hydrogen-peroxide oxidoreductase, EC 1.11.1.6
   2 H2O2 => 2 H2O + O2  (cytosol)
   Genes: (peg.130) or (peg.2216) or (peg.2873) or (peg.505)
Subsystem: Protection from Reactive Oxygen Species

1. (S)-lactaldehyde:NAD+ oxidoreductase, EC 1.2.1.22
   H2O + NAD + L-Lactaldehyde <=> NADH + 2 H+ + L-Lactate  (cytosol)
   Genes: peg.3234
Subsystem: L-fucose utilization

1. D-Altronate hydro-lyase, EC 4.2.1.7
   D-Altronate => H2O + 2-keto-3-deoxygluconate  (cytosol)
   Genes: peg.2924
Subsystem: D-Galacturonate Utilization

1. Sedoheptulose 1,7-bisphosphate D-glyceraldehyde-3-phosphate-lyase, EC 4.1.2.13
   Sedoheptulose 1,7-bisphosphate <=> Glycerone-phosphate + D-Erythrose4-phosphate  (cytosol)
   Genes: peg.4977
Subsystem: Calvin-Benson cycle

1. 4-Hydroxy-2-oxoglutarate glyoxylate-lyase, EC 4.1.3.16
   4-Hydroxy-2-oxoglutarate <=> Pyruvate + Glyoxalate  (cytosol)
   Genes: peg.1016
2. L-Malate glyoxylate-lyase (CoA-acetylating), EC 2.3.3.9
   H2O + Acetyl-CoA + Glyoxalate => CoA + H+ + L-Malate  (cytosol)
   Genes: peg.379
Subsystem: Glyoxylate bypass

1. rxn04674, EC 2.1.1.-
   S-Adenosyl-L-methionine + Demethylphylloquinone => S-Adenosyl-homocysteine + H+ + Vitamin K1  (cytosol)
   Genes: peg.5029
Subsystem: Menaquinone and Phylloquinone Biosynthesis

1. (S)-Lactate:ferricytochrome-c 2-oxidoreductase, EC 1.1.2.3
   2 Cytochrome c3+ + L-Lactate <=> Pyruvate + 2 H+ + 2 Cytochrome c2+  (cytosol)
   Genes: peg.4707
2. Methylamine:(acceptor) oxidoreductase (deaminating), EC 1.4.99.3
   H2O + Methanamine => NH3 + Formaldehyde + 2 H+  (cytosol)
   Genes: (peg.2206) or (peg.2209)
Subsystem: Respiratory dehydrogenases 1

1. UDPglucose:NAD+ oxidoreductase, EC 1.1.1.22
   H2O + 2 NAD + UDP-glucose <=> 2 NADH + 3 H+ + UDPglucuronate  (cytosol)
   Genes: peg.2824
Subsystem: Lipid A-Ara4N pathway ( Polymyxin resistance )

1. Ethanol:NAD+ oxidoreductase, EC 1.1.1.1
   NAD + Ethanol <=> NADH + H+ + Acetaldehyde  (cytosol)
   Genes: (peg.2056) or (peg.3529) or (peg.4742)
2. Orthophosphate:oxaloacetate carboxyl-lyase (phosphorylating), EC 4.1.1.31
   Phosphate + Oxaloacetate + 2 H+ <=> H2O + CO2 + Phosphoenolpyruvate  (cytosol)
   Genes: peg.1102
Subsystem: Fermentations: Mixed acid

1. L-Glutamate:tRNA(Glu) ligase (AMP-forming), EC 6.1.1.17
   ATP + L-Glutamate + H+ + tRNA-Glu => PPi + AMP + L-Glutamyl-tRNA-Glu  (cytosol)
   Genes: peg.1497
Subsystem: Glu-tRNA(Gln) transamidation

1. Chorismate pyruvatemutase, EC 5.4.99.5
   Chorismate => Prephenate  (cytosol)
   Genes: (peg.1351) or (peg.5067)
Subsystem: Chorismate Synthesis

1. GTP 7,8-8,9-dihydrolase, EC 3.5.4.16
   H2O + GTP => Formate + H+ + 7,8-Dihydroneopterin 3'-triphosphate  (cytosol)
   Genes: (peg.1392) or (peg.5377)
Subsystem: tRNA modification Archaea Henri

1. L-Alanine racemase, EC 5.1.1.1
   L-Alanine <=> D-Alanine  (cytosol)
   Genes: (peg.2169) or (peg.5286)
2. L-Valine:2-oxoglutarate aminotransferase, EC 2.6.1.6
   2-Oxoglutarate + L-Valine <=> L-Glutamate + 3-Methyl-2-oxobutanoate  (cytosol)
   Genes: peg.2400
Subsystem: Alanine biosynthesis

1. Quinate:pyrroloquinoline-quinone 5-oxidoreductase, EC 1.1.99.25
   Pyrroloquinoline-quinone + Quinate => 5-Dehydroquinate + PQQH2  (cytosol)
   Genes: peg.2336
2. 3-Dehydroshikimate hydro-lyase, EC 4.2.1.-
   3-Dehydroshikimate => H2O + Protocatechuate  (cytosol)
   Genes: peg.4043
Subsystem: Quinate degradation

1. Undecaprenyl-diphosphate phosphohydrolase, EC 3.6.1.27
   H2O + Bactoprenyl diphosphate => Phosphate + H+ + Undecaprenylphosphate  (cytosol)
   Genes: peg.2897
Subsystem: Teichoic and lipoteichoic acids biosynthesis

1. GDP-D-mannose:NAD+ 6-oxidoreductase, EC 1.1.1.132
   H2O + 2 NAD + GDP-mannose <=> 2 NADH + 3 H+ + GDP-D-mannuronate  (cytosol)
   Genes: peg.4531
Subsystem: Alginate metabolism

1. ATP:D-ribose 5-phosphotransferase, EC 2.7.1.15
   ATP + D-Ribose <=> ADP + ribose-5-phosphate  (cytosol)
   Genes: peg.3463
2. D-Ribose-5-phosphate ketol-isomerase, EC 5.3.1.6
   ribose-5-phosphate <=> D-Ribulose5-phosphate  (cytosol)
   Genes: peg.5169
Subsystem: D-ribose utilization

1. Dimethylallyl-diphosphate:isopentenyl-diphosphate, EC 2.5.1.1
   Isopentenyldiphosphate + DMAPP => PPi + Geranyldiphosphate  (cytosol)
   Genes: (peg.568) or (peg.713)
2. Geranyl-diphosphate:isopentenyl-diphosphate geranyltrans-transferase, EC 2.5.1.1
   Isopentenyldiphosphate + Geranyldiphosphate => PPi + Farnesyldiphosphate  (cytosol)
   Genes: (peg.568) or (peg.713)
Subsystem: Carotenoids

1. (R)-Lactate:NAD+ oxidoreductase, EC 1.1.1.28
   NAD + D-Lactate <=> NADH + Pyruvate + H+  (cytosol)
   Genes: peg.1242
Subsystem: Fermentations: Lactate

1. beta-D-Glucoside glucohydrolase, EC 3.2.1.21
   H2O + CELB <=> 2 beta-D-Glucose  (cytosol)
   Genes: peg.4380
Subsystem: Beta-Glucoside Metabolism

1. 10-Formyltetrahydrofolate amidohydrolase, EC 3.5.1.10
   H2O + 10-Formyltetrahydrofolate => Formate + H+ + Tetrahydrofolate  (cytosol)
   Genes: (peg.2091) or (peg.347) or (peg.4419)
2. 5-Formyltetrahydrofolate cyclo-ligase (ADP-forming), EC 6.3.3.2
   ATP + 5-Formyltetrahydrofolate => ADP + Phosphate + 5-10-Methenyltetrahydrofolate  (cytosol)
   Genes: peg.5230
Subsystem: One-carbon metabolism by tetrahydropterines

1. UDPglucose 4-epimerase, EC 5.1.3.2
   UDP-glucose <=> UDP-galactose  (cytosol)
   Genes: (peg.1368) or (peg.2707) or (peg.4212) or (peg.541)
Subsystem: N-linked Glycosylation in Bacteria

1. cis-1,2-dihydroxycyclohexa-3,5-diene-1-carboxylate:NAD+, EC 1.3.1.25
   NAD + cis-1,2-dihydroxybenzoate => NADH + CO2 + Catechol  (cytosol)
   Genes: peg.2666
Subsystem: Benzoate degradation

1. Prephenate hydro-lyase (decarboxylating), EC 4.2.1.51
   H+ + Prephenate => H2O + CO2 + Phenylpyruvate  (cytosol)
   Genes: peg.1351
Subsystem: Phenylalanine synthesis

1. L-Glutamate:L-cysteine gamma-ligase (ADP-forming), EC 6.3.2.2
   ATP + L-Glutamate + L-Cysteine => ADP + Phosphate + H+ + gamma-Glutamylcysteine  (cytosol)
   Genes: peg.265
2. gamma-L-Glutamyl-L-cysteine:glycine ligase (ADP-forming), EC 6.3.2.3
   ATP + Glycine + gamma-Glutamylcysteine => ADP + Phosphate + GSH + H+  (cytosol)
   Genes: peg.5011
Subsystem: Glutathione synthesis

1. Isochorismate pyruvate-hydrolase, EC 3.3.2.1
   H2O + Isochorismate => Pyruvate + 2,3-Dihydro-2,3-dihydroxybenzoate_C7H7O4  (cytosol)
   Genes: (peg.1395) or (peg.1843) or (peg.2095)
Subsystem: Siderophore enterobactin biosynthesis and ferric enterbactin transport

1. 5,10-Methenyltetrahydrofolate 5-hydrolase(decyclizing), EC 3.5.4.9
   H2O + 5-10-Methenyltetrahydrofolate <=> H+ + 10-Formyltetrahydrofolate  (cytosol)
   Genes: (peg.1886) or (peg.2090)
Subsystem: Serine-glyoxylate cycle

1. acetyl-CoA:phosphate acetyltransferase, EC 2.3.1.8
   Phosphate + H+ + Propionyl-CoA <=> CoA + Propionyl phosphate  (cytosol)
   Genes: peg.807
Subsystem: Propanediol utilization

1. Formate:NAD+ oxidoreductase, EC 1.2.1.2
   NAD + Formate => NADH + CO2  (cytosol)
   Genes: (peg.278 and peg.279) or (peg.2790) or (peg.4100) or (peg.527 and peg.528 and peg.529)
Subsystem: Formate dehydrogenase

1. Ethanolamine ammonia-lyase, EC 4.3.1.7
   Aminoethanol => NH3 + Acetaldehyde  (cytosol)
   Genes: peg.582 and peg.583
Subsystem: Ethanolamine utilization

1. D-Glucono-1,5-lactone lactonohydrolase, EC 3.1.1.17
   H2O + Gluconolactone <=> H+ + GLCN  (cytosol)
   Genes: (peg.2651) or (peg.4213)
Subsystem: Entner-Doudoroff Pathway

1. Uracil hydro-lyase (adding D-ribose 5-phosphate), EC 4.2.1.70
   Uracil + ribose-5-phosphate <=> H2O + Pseudouridine 5'-phosphate  (cytosol)
   Genes: (peg.1314 and peg.1471 and peg.3976 and peg.664) or (peg.1517 and peg.4680) or (peg.4197 and peg.4680) or (peg.4680 and peg.4800)
Subsystem: tRNA processing

1. Ferrocytochrome-c:oxygen oxidoreductase, EC 1.9.3.1
   O2 + 4 H+ + 4 Cytochrome c2+ <=> 2 H2O + 4 Cytochrome c3+  (cytosol)
   Genes: (peg.117 and peg.118 and peg.120) or (peg.3790 and peg.3791 and peg.3792 and peg.3793 and peg.3794 and peg.3795 and peg.3796 and peg.3797)
Subsystem: Terminal cytochrome C oxidases

1. Urea amidohydrolase, EC 3.5.1.5
   H2O + 2 H+ + Urea => CO2 + 2 NH3  (cytosol)
   Genes: peg.2913 and peg.2914 and peg.2915
Subsystem: Transport of Nickel and Cobalt

1. Isocitrate glyoxylate-lyase, EC 4.1.3.1
   Isocitrate <=> Succinate + Glyoxalate  (cytosol)
   Genes: peg.3662
Subsystem: Glyoxylate Synthesis